Citrate cycle (TCA cycle) in Hoylesella nanceiensis
Subsystem of 425941.89 (emmamglass/ProbioticsAndWomensHealth), a genome-scale metabolic model of Hoylesella nanceiensis. It holds 4 reactions and 8 genes.
The model file names no subsystems; reactions are grouped by the subsystem or pathway that their identifiers have in BiGG, VMH, KEGG or MetaCyc, so a group may be only a fragment of its pathway.
The model names genes by KEGG entries, such as pro:HMPREF0669_00939. These are probably homologs, not this organism's own genes.

1. Complex_II (rxn30643_c), EC 1.3.5.1
   Succinate + Q ⇌ QH2 + Fumarate  (cytosol)
   Genes: pro:HMPREF0669_00939 or caba:SBC2_75270 or pro:HMPREF0669_00938 or pro:HMPREF0669_00937

2. Fumarate Hydratase (rxn33856_c), EC 4.2.1.2
   L-Malate ⇌ H2O + Fumarate  (cytosol)
   Genes: pro:HMPREF0669_00657

3. Malate Dehydrogenase (Nad) (rxn34245_c), EC 1.1.1.299, 1.1.1.37
   NAD + L-Malate ⇌ Oxaloacetate + NADH + H+  (cytosol)
   Genes: pro:HMPREF0669_01467

4. Pyruvic Carboxylase (rxn28116_c), EC 6.4.1.1
   ATP + Pyruvate + H2CO3 → ADP + Phosphate + Oxaloacetate + H+  (cytosol)
   Genes: acou:A5CBH24_22560 or pro:HMPREF0669_00139

Genes: pro:HMPREF0669_00939, caba:SBC2_75270, pro:HMPREF0669_00938, pro:HMPREF0669_00937, pro:HMPREF0669_01467, pro:HMPREF0669_00657, acou:A5CBH24_22560, pro:HMPREF0669_00139